# Cardiolipin Biosynthesis CL(18:1(9Z)/20:4(5Z,8Z,11Z,14Z)/20:3(11Z,14Z,17Z)/14:0) (SMP0293089)

Organism: Mus musculus
Category: Metabolite Pathway / Metabolic

## Description
Cardiolipin (CL) is an important component of the inner mitochondrial membrane where it constitutes about 20% of the total lipid composition. It is essential for the optimal function of numerous enzymes that are involved in mitochondrial energy metabolism (Wikipedia). Cardiolipin biosynthesis occurs mainly in the mitochondria, but there also exists an alternative synthesis route for CDP-diacylglycerol that takes place in the endoplasmic reticulum. This second route may supplement this pathway. All membrane-localized enzymes are coloured dark green in the image. First, dihydroxyacetone phosphate (or glycerone phosphate) from glycolysis is used by the cytosolic enzyme glycerol-3-phosphate dehydrogenase [NAD(+)] to synthesize sn-glycerol 3-phosphate. Second, the mitochondrial outer membrane enzyme glycerol-3-phosphate acyltransferase esterifies an acyl-group to the sn-1 position of sn-glycerol 3-phosphate to form 1-acyl-sn-glycerol 3-phosphate (lysophosphatidic acid or LPA). Third, the enzyme 1-acyl-sn-glycerol-3-phosphate acyltransferase converts LPA into phosphatidic acid (PA or 1,2-diacyl-sn-glycerol 3-phosphate) by esterifying an acyl-group to the sn-2 position of the glycerol backbone. PA is then transferred to the inner mitochondrial membrane to continue cardiolipin synthesis. Fourth, magnesium-dependent phosphatidate cytidylyltransferase catalyzes the conversion of PA into CDP-diacylglycerol. Fifth, CDP-diacylglycerol--glycerol-3-phosphate 3-phosphatidyltransferase synthesizes phosphatidylglycerophosphate (PGP). Sixth, phosphatidylglycerophosphatase and protein-tyrosine phosphatase dephosphorylates PGP to form phosphatidylglycerol (PG). Last, cardiolipin synthase catalyzes the synthesis of cardiolipin by transferring a phosphatidyl group from a second CDP-diacylglycerol to PG. It requires a divalent metal cation cofactor.

## Reactions among these elements
1. Dihydroxyacetone phosphate + NADH => Glycerol 3-phosphate + NAD; catalyst: Glycerol-3-phosphate dehydrogenase [NAD(+)], cytoplasmic (Gpd1)
2. Oleoyl-CoA + Glycerol 3-phosphate => Coenzyme A + LysoPA(18:1(9Z)/0:0); catalyst: Glycerol-3-phosphate acyltransferase (Gpam), glycerol-3-phosphate acyltransferase
3. LysoPA(18:1(9Z)/0:0) + Arachidonyl-CoA => PA(18:1(9Z)/20:4(5Z,8Z,11Z,14Z)) + Coenzyme A; catalyst: 1-Acyl-sn-glycerol-3-phosphate acyltransferase epsilon (Agpat5)
4. Cytidine triphosphate + PA(18:1(9Z)/20:4(5Z,8Z,11Z,14Z)) => Pyrophosphate + CDP-DG(18:1(9Z)/20:4(5Z,8Z,11Z,14Z)); catalyst: Phosphatidate cytidylyltransferase 2 (Cds2)
5. CDP-DG(18:1(9Z)/20:4(5Z,8Z,11Z,14Z)) + Glycerol 3-phosphate => PGP(18:1(9Z)/20:4(5Z,8Z,11Z,14Z)) + Cytidine monophosphate; catalyst: CDP-diacylglycerol--glycerol-3-phosphate 3-phosphatidyltransferase, mitochondrial (Pgs1)

## Proteins
Glycerol-3-phosphate dehydrogenase [NAD(+)], cytoplasmic (Gpd1, P13707); Glycerol-3-phosphate dehydrogenase [NAD(+)], cytoplasmic (Gpd1, Q5DTS5); 1-Acyl-sn-glycerol-3-phosphate acyltransferase epsilon (Agpat5, Q9D1E8); 1-acyl-sn-glycerol-3-phosphate acyltransferase epsilon (Agpat5, Q8CGN6); Phosphatidate cytidylyltransferase 2 (Cds2, Q99L43); Phosphatidate cytidylyltransferase 2 (Cds2, Q6NSU1); CDP-diacylglycerol--glycerol-3-phosphate 3-phosphatidyltransferase, mitochondrial (Pgs1, Q8BHF7); CDP-diacylglycerol--glycerol-3-phosphate 3-phosphatidyltransferase, mitochondrial (Pgs1, Q8R4R7); Phosphatidylglycerophosphatase and protein-tyrosine phosphatase 1 (Ptpmt1, Q66GT5); Phosphatidylglycerophosphatase and protein-tyrosine phosphatase 1 (Ptpmt1, Q9D622); Glycerol-3-phosphate acyltransferase; Cardiolipin synthase

## Genes in the diagram
Gpam, Crls1

## Metabolites
Arachidonyl-CoA; CDP-DG(18:1(9Z)/20:4(5Z,8Z,11Z,14Z)); Coenzyme A; Cytidine monophosphate; Cytidine triphosphate; Dihydroxyacetone phosphate; Glycerol 3-phosphate; Hydrogen Ion; LysoPA(18:1(9Z)/0:0); NAD; NADH; Oleoyl-CoA; PA(18:1(9Z)/20:4(5Z,8Z,11Z,14Z)); PG(16:0/16:0); PGP(18:1(9Z)/20:4(5Z,8Z,11Z,14Z)); Phosphate; Pyrophosphate; Water

## References
PMID 3027100, PMID 3755721, PMID 3015943, PMID 1721057, PMID 16682971, PMID 16141072